Cysteine and methionine metabolism in Clostridium saccharobutylicum DSM 13864
Subsystem of KBase model GCF_000473995.1, a genome-scale metabolic model of Clostridium saccharobutylicum DSM 13864. It holds 18 reactions and 17 genes.
The model file names no subsystems; reactions are grouped by the subsystem or pathway that their identifiers have in BiGG, VMH, KEGG or MetaCyc, so a group may be only a fragment of its pathway.

1. acetyl-CoA:L-serine O-acetyltransferase (rxn00423_c0), EC 2.3.1.30
   Acetyl-CoA + L-Serine → CoA + O-Acetyl-L-serine  (cytosol)
   Genes: epsC [CLSA_RS19490] and CLSA_RS14295

2. O3-acetyl-L-serine:hydrogen-sulfide 2-amino-2-carboxyethyltransferase (rxn00649_c0), EC 2.5.1.47, 2.5.1.65
   H2S + O-Acetyl-L-serine → Acetate + L-Cysteine  (cytosol)
   Genes: cysK [CLSA_RS04180] and cysK [CLSA_RS19495]

3. O-Acetyl-L-homoserine succinate-lyase (adding cysteine) (rxn02302_c0), EC 2.5.1.48
   L-Cysteine + O-Acetyl-L-homoserine ⇌ Acetate + H+ + Cystathionine  (cytosol)
   Genes: CLSA_RS01415

4. L-Cysteine hydrogen-sulfide-lyase (deaminating; pyruvate-forming) (rxn00566_c0), EC 4.1.99.1, 4.4.1.1, 4.4.1.28
   H2O + L-Cysteine → NH3 + Pyruvate + H+ + H2S  (cytosol)
   Genes: CLSA_RS01420

5. O4-succinyl-L-homoserine:hydrogen sulfide S-(3-amino-3-carboxypropyl)transferase (rxn05957_c0), EC 2.5.1.-, 2.5.1.48
   H2S + O-Succinyl-L-homoserine → Succinate + Homocysteine  (cytosol)
   Genes: CLSA_RS05035 and CLSA_RS01575

6. S-Adenosyl-L-methionine:L-homocysteine S-methyltransferase (rxn00452_c0), EC 2.1.1.10
   S-Adenosyl-L-methionine + Homocysteine → S-Adenosyl-homocysteine + L-Methionine + H+  (cytosol)
   Genes: mmuM [CLSA_RS11940]

7. S-Adenosyl-L-homocysteine homocysteinylribohydrolase (rxn00143_c0), EC 3.2.2.9
   H2O + S-Adenosyl-homocysteine ⇌ Adenine + S-Ribosylhomocysteine  (cytosol)
   Genes: CLSA_RS21125

8. Methylthioadenosine methylthioribohydrolase (rxn01021_c0), EC 3.2.2.16, 3.2.2.9
   H2O + 5-Methylthioadenosine ⇌ Adenine + 5-Methylthio-D-ribose  (cytosol)
   Genes: CLSA_RS21125

9. S-Adenosyl-L-homocysteine hydrolase (rxn00141_c0), EC 3.3.1.1
   H2O + S-Adenosyl-homocysteine ⇌ Homocysteine + Adenosine  (cytosol)
   Genes: CLSA_RS16025

10. 5-Methyltetrahydrofolate:L-homocysteine S-methyltransferase (rxn00693_c0), EC 2.1.1.13
   Homocysteine + 5-Methyltetrahydrofolate ⇌ L-Methionine + Tetrahydrofolate  (cytosol)
   Genes: CLSA_RS14735 or CLSA_RS14740

11. ATP:L-methionine S-adenosyltransferase (rxn00126_c0), EC 2.5.1.6
   H2O + ATP + L-Methionine → Phosphate + PPi + S-Adenosyl-L-methionine + H+  (cytosol)
   Genes: metK [CLSA_RS02600]

12. S-Adenosyl-L-methionine:DNA (cytosine-5-)-methyltransferase (rxn06799_c0), EC 2.1.1.37
   S-Adenosyl-L-methionine + DNA cytosine → S-Adenosyl-homocysteine + H+ + DNA 5-methylcytosine  (cytosol)
   Genes: CLSA_RS16555

13. S-adenosyl-L-methionine carboxy-lyase [(5-deoxy-5-adenosyl)(3-aminopropyl)methylsulfonium-forming] (rxn00127_c0), EC 4.1.1.50
   S-Adenosyl-L-methionine + H+ → CO2 + S-Adenosylmethioninamine  (cytosol)
   Genes: speD [CLSA_RS03775]

14. S-Adenosylmethioninamine:putrescine 3-aminopropyltransferase (rxn01406_c0), EC 2.5.1.16
   Putrescine + S-Adenosylmethioninamine → H+ + 5-Methylthioadenosine + Spermidine  (cytosol)
   Genes: speE [CLSA_RS03785]

15. O-acetyl-L-homoserine:hydrogen sulfide S-(3-amino-3-carboxypropyl)transferase (rxn00952_c0), EC 2.5.1.49, 4.2.99.10
   H2S + O-Acetyl-L-homoserine → Acetate + Homocysteine  (cytosol)
   Genes: CLSA_RS05035 and CLSA_RS01575

16. O-acetyl-L-homoserine acetate-lyase (L-homocysteine forming) (rxn06078_c0)
   H2S2O3 + O-Acetyl-L-homoserine + trdrd → Acetate + H+ + Sulfite + Homocysteine + trdox  (cytosol)
   Genes: CLSA_RS05035 and CLSA_RS01575

17. Succinyl-CoA:L-homoserine O-succinyltransferase (rxn01304_c0), EC 2.3.1.46
   Succinyl-CoA + L-Homoserine → CoA + O-Succinyl-L-homoserine  (cytosol)
   Genes: metA [CLSA_RS15280]

18. O-Succinyl-L-homoserine succinate-lyase (deaminating; 2-oxobutanoate-forming) (rxn00740_c0), EC 2.5.1.48, 4.3.1.-
   H2O + O-Succinyl-L-homoserine → NH3 + Succinate + H+ + 2-Oxobutyrate  (cytosol)
   Genes: CLSA_RS01415

Genes: epsC, CLSA_RS14295, CLSA_RS21125, mmuM, cysK, CLSA_RS05035, CLSA_RS01575, CLSA_RS01420, metK, CLSA_RS01415, CLSA_RS16555, CLSA_RS14735, CLSA_RS14740, speE, CLSA_RS16025, metA, speD